AGORA2 Enterococcus faecalis UAA904: Drug metabolism
Organism: Enterococcus faecalis UAA904
6 reactions and 7 genes.

reaction | equation | compartment | EC | gene rule | PMID
ALKP_R788: Alkaline Phosphatase (Fostamatinib) | O2 + R788 (Fostamatinib) -> CO2 + H+ + phosphate + R406 | cytosol | - | 1157373.3.2416.peg | -
CAP_NR: Chloramphenicol Microbiota nitroreduction | Chloramphenicol + H+ + NADPH <-> H2O + NADP+ + Nitrosochloramphenicol | cytosol | - | 1157373.3.355.peg | -
CZP_NR: Clonazepam Microbiota nitroreduction | Clonazepam + 3 H+ + 3 NADPH <-> 7-Aminoclonazepam + 2 H2O + 3 NADP+ | cytosol | - | 1157373.3.355.peg | -
DFDCYTDD: Cytidine Deaminase (Gemcitabine) | Gemcitabine + H2O + H+ -> 2,2-Difluorodeoxyuridine + Ammonium | cytosol | - | 1157373.3.190.peg | -
FCSND: Cytosine Deaminase (5-Fluorocytosine) | 5-Fluorocytosine + H2O + H+ -> 5-Fluorouracil + Ammonium | cytosol | - | 1157373.3.331.peg or 1157373.3.343.peg or 1157373.3.980.peg or 1157373.3.981.peg | -
NZP_NR: Nitrazepam Microbiota nitroreduction | 3 H+ + 3 NADPH + Nitrazepam, Benzalin, Neozepam <-> 7-Amino Nitrozepam + 2 H2O + 3 NADP+ | cytosol | - | 1157373.3.355.peg | -